Transport in Komagataella phaffii GS115 (part 18 of 32)
Subsystem of modelPP_hLF (edkerk/pcSecYeastSpecies), a genome-scale metabolic model of Komagataella phaffii GS115. It holds 6212 reactions and 186 genes.
The model file names no subsystems; reactions are grouped by the subsystem or pathway that their identifiers have in BiGG, VMH, KEGG or MetaCyc, so a group may be only a fragment of its pathway.

reaction | equation | compartment | EC | gene rule | PMID
PAS chr3 0053 OG M1 M8 GNG G4 GOG G1 mature GLER COPI formation Arf1p Gea2p Rer1p Erd2p Cop1p Sec26p Sec27p Sec21p Ret2p Sec28p Ret3p | 2 H2O [cytoplasm] + 2 GTP [cytoplasm] + PAS_chr3_0053_OG_M1_M8_GNG_G4_GOG_G1_mature [Golgi] -> 2 H+ [cytoplasm] + 2 Phosphate [cytoplasm] + 2 GDP [cytoplasm] + PAS_chr3_0053_OG_M1_M8_GNG_G4_GOG_G1_mature_COPI_G1 [cytoplasm] | several | - | - | -
PAS chr3 0053 OG M1 M8 GNG G4 GOG G1 mature GLER COPI uncoating and fission Rer1p Ret2p Cop1p Sec27p Sec21p Bet1p | PAS_chr3_0053_OG_M1_M8_GNG_G4_GOG_G1_mature_COPI_G1 [cytoplasm] -> PAS_chr3_0053_mature [endoplasmic reticulum] | several | - | - | -
Importing PAS_chr3_0058 into m | PAS_chr3_0058_peptide [cytoplasm] -> PAS_chr3_0058_peptide [mitochondrion] | several | - | - | -
export PAS_chr3_0058 subunit from m | PAS_chr3_0058_subunit [mitochondrion] -> PAS_chr3_0058_subunit [cytoplasm] | several | - | - | -
Importing PAS_chr3_0059 into m | PAS_chr3_0059_peptide [cytoplasm] -> PAS_chr3_0059_peptide [mitochondrion] | several | - | - | -
export PAS_chr3_0059 subunit from m | PAS_chr3_0059_subunit [mitochondrion] -> PAS_chr3_0059_subunit [cytoplasm] | several | - | - | -
Importing PAS_chr3_0069 into m | PAS_chr3_0069_peptide [cytoplasm] -> PAS_chr3_0069_peptide [mitochondrion] | several | - | - | -
export PAS_chr3_0069 subunit from m | PAS_chr3_0069_subunit [mitochondrion] -> PAS_chr3_0069_subunit [cytoplasm] | several | - | - | -
PAS_chr3_0072_Post_translation_PSTA_sec_BIP_NEFS_complex | 7 H2O [cytoplasm] + 7 ATP [cytoplasm] + PAS_chr3_0072_translocate_3 [cytoplasm] -> 7 H+ [cytoplasm] + 7 Phosphate [cytoplasm] + 7 ADP [cytoplasm] + PAS_chr3_0072 [endoplasmic reticulum] | several | - | - | -
PAS_chr3_0072_Signal peptidase | H2O [cytoplasm] + PAS_chr3_0072_translocate_3 [cytoplasm] -> PAS_chr3_0072 [endoplasmic reticulum] + PAS_chr3_0072_sp [endoplasmic reticulum] | several | - | - | -
PAS_chr3_0072_export sp to cytosol | PAS_chr3_0072_sp [endoplasmic reticulum] -> PAS_chr3_0072_sp [cytoplasm] | several | - | - | -
PAS_chr3_0072_ERADM_sec_Sbh1p_Sss1p_Ssh1p_Cdc48p_Ubx2p_Ufd1p_Npl4p_complex | 8 Ubiquitin_for_Transfer [cytoplasm] + PAS_chr3_0072_misf_G5 [endoplasmic reticulum] -> 8 Ubiquitin [cytoplasm] + PAS_chr3_0072_misf_G6 [cytoplasm] | several | - | - | -
PAS_chr3_0072_COPII_common_ERGLA_Sec12p_Sar1p_Sec23p_Sec24p_Erv29p COPII formation | PAS_chr3_0072_COP_coated [endoplasmic reticulum] -> PAS_chr3_0072_COP_coated [cytoplasm] | several | - | - | -
PAS_chr3_0072_COPII_common_ERGLA_Ypt1p_Uso1p_bug1p_Bet3p_Bet5p_Trs20p_Trs23p_Trs31p_Trs33p COPII fusion | H2O [cytoplasm] + GTP [cytoplasm] + PAS_chr3_0072_COP_coated [cytoplasm] -> H+ [cytoplasm] + Phosphate [cytoplasm] + GDP [cytoplasm] + PAS_chr3_0072 [Golgi] | several | - | - | -
PAS chr3 0072 mature GLER COPI formation Arf1p Gea2p Rer1p Erd2p Cop1p Sec26p Sec27p Sec21p Ret2p Sec28p Ret3p | 2 H2O [cytoplasm] + 2 GTP [cytoplasm] + PAS_chr3_0072_mature [Golgi] -> 2 H+ [cytoplasm] + 2 Phosphate [cytoplasm] + 2 GDP [cytoplasm] + PAS_chr3_0072_mature_COPI_G1 [cytoplasm] | several | - | - | -
PAS chr3 0072 mature GLER COPI uncoating and fission Rer1p Ret2p Cop1p Sec27p Sec21p Bet1p | PAS_chr3_0072_mature_COPI_G1 [cytoplasm] -> PAS_chr3_0072_mature [endoplasmic reticulum] | several | - | - | -
PAS_chr3_0072_mature_GLER3_final demand | PAS_chr3_0072_mature [endoplasmic reticulum] -> PAS_chr3_0072_folding [endoplasmic reticulum membrane] | several | - | - | -
DAGPYPer_PP_no_1_fwd_complex_formation | PAS_chr3_0072_folding [endoplasmic reticulum membrane] -> DAGPYPer_PP_no_1_fwd_complex [cytoplasm] | several | - | - | -
PAS_chr3_0073_Post_translation_PSTA_sec_BIP_NEFS_complex | 18 H2O [cytoplasm] + 18 ATP [cytoplasm] + PAS_chr3_0073_translocate_3 [cytoplasm] -> 18 H+ [cytoplasm] + 18 Phosphate [cytoplasm] + 18 ADP [cytoplasm] + PAS_chr3_0073 [endoplasmic reticulum] | several | - | - | -
PAS_chr3_0073_Signal peptidase | H2O [cytoplasm] + PAS_chr3_0073_translocate_3 [cytoplasm] -> PAS_chr3_0073 [endoplasmic reticulum] + PAS_chr3_0073_sp [endoplasmic reticulum] | several | - | - | -
PAS_chr3_0073_export sp to cytosol | PAS_chr3_0073_sp [endoplasmic reticulum] -> PAS_chr3_0073_sp [cytoplasm] | several | - | - | -
PAS chr3 0073 OG M1 ERADM sec Sbh1p Sss1p Ssh1p Cdc48p Ubx2p Ufd1p Npl4p complex | 8 Ubiquitin_for_Transfer [cytoplasm] + PAS_chr3_0073_OG_M1_misf_G5 [endoplasmic reticulum] -> 8 Ubiquitin [cytoplasm] + PAS_chr3_0073_OG_M1_misf_G6 [cytoplasm] | several | - | - | -
PAS chr3 0073 OG M1 ERAD sec Dsk2p Rad23p Png1p Uba1p complex | PAS_chr3_0073_OG_M1_misf_G6 [cytoplasm] -> D-Mannose [endoplasmic reticulum] + PAS_chr3_0073_misfolding [cytoplasm] | several | - | - | -
PAS_chr3_0073_OG_M1_COPII_common_ERGLA_Sec12p_Sar1p_Sec23p_Sec24p_Erv29p COPII formation | PAS_chr3_0073_OG_M1_COP_coated [endoplasmic reticulum] -> PAS_chr3_0073_OG_M1_COP_coated [cytoplasm] | several | - | - | -
PAS_chr3_0073_OG_M1_COPII_common_ERGLA_Ypt1p_Uso1p_bug1p_Bet3p_Bet5p_Trs20p_Trs23p_Trs31p_Trs33p COPII fusion | H2O [cytoplasm] + GTP [cytoplasm] + PAS_chr3_0073_OG_M1_COP_coated [cytoplasm] -> H+ [cytoplasm] + Phosphate [cytoplasm] + GDP [cytoplasm] + PAS_chr3_0073_OG_M1 [Golgi] | several | - | - | -
PAS chr3 0073 OG M1 GOG G1 mature GLER COPI formation Arf1p Gea2p Rer1p Erd2p Cop1p Sec26p Sec27p Sec21p Ret2p Sec28p Ret3p | 2 H2O [cytoplasm] + 2 GTP [cytoplasm] + PAS_chr3_0073_OG_M1_GOG_G1_mature [Golgi] -> 2 H+ [cytoplasm] + 2 Phosphate [cytoplasm] + 2 GDP [cytoplasm] + PAS_chr3_0073_OG_M1_GOG_G1_mature_COPI_G1 [cytoplasm] | several | - | - | -
PAS chr3 0073 OG M1 GOG G1 mature GLER COPI uncoating and fission Rer1p Ret2p Cop1p Sec27p Sec21p Bet1p | PAS_chr3_0073_OG_M1_GOG_G1_mature_COPI_G1 [cytoplasm] -> PAS_chr3_0073_mature [endoplasmic reticulum] | several | - | - | -
PAS_chr3_0073_OG_M1_GOG_G1_mature_GLER3_final demand | PAS_chr3_0073_mature [endoplasmic reticulum] -> PAS_chr3_0073_folding [endoplasmic reticulum membrane] | several | - | - | -
GAT2_PP_no_2_fwd_complex_formation | PAS_chr3_0073_folding [endoplasmic reticulum membrane] -> GAT2_PP_no_2_fwd_complex [cytoplasm] | several | - | - | -
GAT1_PP_no_2_fwd_complex_formation | PAS_chr3_0073_folding [endoplasmic reticulum membrane] -> GAT1_PP_no_2_fwd_complex [cytoplasm] | several | - | - | -
PAS_chr3_0099_Post_translation_PSTA_sec_BIP_NEFS_complex | 10 H2O [cytoplasm] + 10 ATP [cytoplasm] + PAS_chr3_0099_translocate_3 [cytoplasm] -> 10 H+ [cytoplasm] + 10 Phosphate [cytoplasm] + 10 ADP [cytoplasm] + PAS_chr3_0099 [endoplasmic reticulum] | several | - | - | -
PAS_chr3_0099_Signal peptidase | H2O [cytoplasm] + PAS_chr3_0099_translocate_3 [cytoplasm] -> PAS_chr3_0099 [endoplasmic reticulum] + PAS_chr3_0099_sp [endoplasmic reticulum] | several | - | - | -
PAS_chr3_0099_export sp to cytosol | PAS_chr3_0099_sp [endoplasmic reticulum] -> PAS_chr3_0099_sp [cytoplasm] | several | - | - | -
PAS_chr3_0099_OG_M1_Survaliancecplx formation of misfoled protein_Yos9p_Hrd1p_Hrd3p | 8 Ubiquitin_for_Transfer [cytoplasm] + PAS_chr3_0099_OG_M1_misf_G5 [endoplasmic reticulum] -> 8 Ubiquitin [cytoplasm] + PAS_chr3_0099_OG_M1_misf_G6 [cytoplasm] | several | - | - | -
PAS chr3 0099 OG M1 ERAD sec Dsk2p Rad23p Png1p Uba1p complex | PAS_chr3_0099_OG_M1_misf_G6 [cytoplasm] -> 2 D-Mannose [endoplasmic reticulum] + PAS_chr3_0099_misfolding [cytoplasm] | several | - | - | -
PAS_chr3_0099_OG_M1_COPII_common_ERGLA_Sec12p_Sar1p_Sec23p_Sec24p_Erv29p COPII formation | PAS_chr3_0099_OG_M1_COP_coated [endoplasmic reticulum] -> PAS_chr3_0099_OG_M1_COP_coated [cytoplasm] | several | - | - | -
PAS_chr3_0099_OG_M1_COPII_common_ERGLA_Ypt1p_Uso1p_bug1p_Bet3p_Bet5p_Trs20p_Trs23p_Trs31p_Trs33p COPII fusion | H2O [cytoplasm] + GTP [cytoplasm] + PAS_chr3_0099_OG_M1_COP_coated [cytoplasm] -> H+ [cytoplasm] + Phosphate [cytoplasm] + GDP [cytoplasm] + PAS_chr3_0099_OG_M1 [Golgi] | several | - | - | -
PAS chr3 0099 OG M1 GOG G1 mature transportFromGolgiToOthercompartment | PAS_chr3_0099_OG_M1_GOG_G1_mature [Golgi] -> PAS_chr3_0099_folding [mitochondrion] | several | - | - | -
NADtm_no_2_fwd_complex_formation | PAS_chr3_0099_folding [mitochondrion] -> NADtm_no_2_fwd_complex [cytoplasm] | several | - | - | -
NADtm_no_2_rvs_complex_formation | PAS_chr3_0099_folding [mitochondrion] -> NADtm_no_2_rvs_complex [cytoplasm] | several | - | - | -
Importing PAS_chr3_0100 into m | PAS_chr3_0100_peptide [cytoplasm] -> PAS_chr3_0100_peptide [mitochondrion] | several | - | - | -
export PAS_chr3_0100 subunit from m | PAS_chr3_0100_subunit [mitochondrion] -> PAS_chr3_0100_subunit [cytoplasm] | several | - | - | -
Importing PAS_chr3_0104 into m | PAS_chr3_0104_peptide [cytoplasm] -> PAS_chr3_0104_peptide [mitochondrion] | several | - | - | -
export PAS_chr3_0104 subunit from m | PAS_chr3_0104_subunit [mitochondrion] -> PAS_chr3_0104_subunit [cytoplasm] | several | - | - | -
PAS_chr3_0107_Post_translation_PSTA_sec_BIP_NEFS_complex | 12 H2O [cytoplasm] + 12 ATP [cytoplasm] + PAS_chr3_0107_translocate_3 [cytoplasm] -> 12 H+ [cytoplasm] + 12 Phosphate [cytoplasm] + 12 ADP [cytoplasm] + PAS_chr3_0107 [endoplasmic reticulum] | several | - | - | -
PAS_chr3_0107_Signal peptidase | H2O [cytoplasm] + PAS_chr3_0107_translocate_3 [cytoplasm] -> PAS_chr3_0107 [endoplasmic reticulum] + PAS_chr3_0107_sp [endoplasmic reticulum] | several | - | - | -
PAS_chr3_0107_export sp to cytosol | PAS_chr3_0107_sp [endoplasmic reticulum] -> PAS_chr3_0107_sp [cytoplasm] | several | - | - | -
PAS chr3 0107 OG M1 ERADM sec Sbh1p Sss1p Ssh1p Cdc48p Ubx2p Ufd1p Npl4p complex | 8 Ubiquitin_for_Transfer [cytoplasm] + PAS_chr3_0107_OG_M1_misf_G5 [endoplasmic reticulum] -> 8 Ubiquitin [cytoplasm] + PAS_chr3_0107_OG_M1_misf_G6 [cytoplasm] | several | - | - | -
PAS chr3 0107 OG M1 ERAD sec Dsk2p Rad23p Png1p Uba1p complex | PAS_chr3_0107_OG_M1_misf_G6 [cytoplasm] -> D-Mannose [endoplasmic reticulum] + PAS_chr3_0107_misfolding [cytoplasm] | several | - | - | -
PAS_chr3_0107_OG_M1_COPII_common_ERGLA_Sec12p_Sar1p_Sec23p_Sec24p_Erv29p COPII formation | PAS_chr3_0107_OG_M1_COP_coated [endoplasmic reticulum] -> PAS_chr3_0107_OG_M1_COP_coated [cytoplasm] | several | - | - | -
PAS_chr3_0107_OG_M1_COPII_common_ERGLA_Ypt1p_Uso1p_bug1p_Bet3p_Bet5p_Trs20p_Trs23p_Trs31p_Trs33p COPII fusion | H2O [cytoplasm] + GTP [cytoplasm] + PAS_chr3_0107_OG_M1_COP_coated [cytoplasm] -> H+ [cytoplasm] + Phosphate [cytoplasm] + GDP [cytoplasm] + PAS_chr3_0107_OG_M1 [Golgi] | several | - | - | -
PAS chr3 0107 OG M1 GOG G1 mature GLER COPI formation Arf1p Gea2p Rer1p Erd2p Cop1p Sec26p Sec27p Sec21p Ret2p Sec28p Ret3p | 2 H2O [cytoplasm] + 2 GTP [cytoplasm] + PAS_chr3_0107_OG_M1_GOG_G1_mature [Golgi] -> 2 H+ [cytoplasm] + 2 Phosphate [cytoplasm] + 2 GDP [cytoplasm] + PAS_chr3_0107_OG_M1_GOG_G1_mature_COPI_G1 [cytoplasm] | several | - | - | -
PAS chr3 0107 OG M1 GOG G1 mature GLER COPI uncoating and fission Rer1p Ret2p Cop1p Sec27p Sec21p Bet1p | PAS_chr3_0107_OG_M1_GOG_G1_mature_COPI_G1 [cytoplasm] -> PAS_chr3_0107_mature [endoplasmic reticulum] | several | - | - | -
PAS_chr3_0107_OG_M1_GOG_G1_mature_GLER3_final demand | PAS_chr3_0107_mature [endoplasmic reticulum] -> PAS_chr3_0107_folding [endoplasmic reticulum membrane] | several | - | - | -
CHTNASE_no_1_fwd_complex_formation | PAS_chr3_0107_folding [endoplasmic reticulum membrane] -> CHTNASE_no_1_fwd_complex [cytoplasm] | several | - | - | -
PAS_chr3_0124_Post_translation_PSTA_sec_BIP_NEFS_complex | 12 H2O [cytoplasm] + 12 ATP [cytoplasm] + PAS_chr3_0124_translocate_3 [cytoplasm] -> 12 H+ [cytoplasm] + 12 Phosphate [cytoplasm] + 12 ADP [cytoplasm] + PAS_chr3_0124 [endoplasmic reticulum] | several | - | - | -
PAS_chr3_0124_Signal peptidase | H2O [cytoplasm] + PAS_chr3_0124_translocate_3 [cytoplasm] -> PAS_chr3_0124 [endoplasmic reticulum] + PAS_chr3_0124_sp [endoplasmic reticulum] | several | - | - | -
PAS_chr3_0124_export sp to cytosol | PAS_chr3_0124_sp [endoplasmic reticulum] -> PAS_chr3_0124_sp [cytoplasm] | several | - | - | -
PAS chr3 0124 OG M1 M9 ERADM sec Sbh1p Sss1p Ssh1p Cdc48p Ubx2p Ufd1p Npl4p complex | 8 Ubiquitin_for_Transfer [cytoplasm] + PAS_chr3_0124_OG_M1_M9_misf_G5 [endoplasmic reticulum] -> 8 Ubiquitin [cytoplasm] + PAS_chr3_0124_OG_M1_M9_misf_G6 [cytoplasm] | several | - | - | -
PAS chr3 0124 OG M1 M9 ERAD sec Dsk2p Rad23p Png1p Uba1p complex | PAS_chr3_0124_OG_M1_M9_misf_G6 [cytoplasm] -> 4 N-Acetyl-D-glucosamine 1-phosphate [cytoplasm] + 15 D-Mannose [endoplasmic reticulum] + PAS_chr3_0124_misfolding [cytoplasm] | several | - | - | -
PAS_chr3_0124_OG_M1_M8_COPII_common_ERGLA_Sec12p_Sar1p_Sec23p_Sec24p_Erv29p COPII formation | PAS_chr3_0124_OG_M1_M8_COP_coated [endoplasmic reticulum] -> PAS_chr3_0124_OG_M1_M8_COP_coated [cytoplasm] | several | - | - | -
PAS_chr3_0124_OG_M1_M8_COPII_common_ERGLA_Ypt1p_Uso1p_bug1p_Bet3p_Bet5p_Trs20p_Trs23p_Trs31p_Trs33p COPII fusion | H2O [cytoplasm] + GTP [cytoplasm] + PAS_chr3_0124_OG_M1_M8_COP_coated [cytoplasm] -> H+ [cytoplasm] + Phosphate [cytoplasm] + GDP [cytoplasm] + PAS_chr3_0124_OG_M1_M8 [Golgi] | several | - | - | -
PAS chr3 0124 OG M1 M8 GNG G4 GOG G1 mature GLER COPI formation Arf1p Gea2p Rer1p Erd2p Cop1p Sec26p Sec27p Sec21p Ret2p Sec28p Ret3p | 2 H2O [cytoplasm] + 2 GTP [cytoplasm] + PAS_chr3_0124_OG_M1_M8_GNG_G4_GOG_G1_mature [Golgi] -> 2 H+ [cytoplasm] + 2 Phosphate [cytoplasm] + 2 GDP [cytoplasm] + PAS_chr3_0124_OG_M1_M8_GNG_G4_GOG_G1_mature_COPI_G1 [cytoplasm] | several | - | - | -
PAS chr3 0124 OG M1 M8 GNG G4 GOG G1 mature GLER COPI uncoating and fission Rer1p Ret2p Cop1p Sec27p Sec21p Bet1p | PAS_chr3_0124_OG_M1_M8_GNG_G4_GOG_G1_mature_COPI_G1 [cytoplasm] -> PAS_chr3_0124_mature [endoplasmic reticulum] | several | - | - | -
PAS_chr3_0124_OG_M1_M8_GNG_G4_GOG_G1_mature_GLER3_final demand | PAS_chr3_0124_mature [endoplasmic reticulum] -> PAS_chr3_0124_folding [endoplasmic reticulum membrane] | several | - | - | -
SQLErx_no_1_fwd_complex_formation | PAS_chr3_0124_folding [endoplasmic reticulum membrane] -> SQLErx_no_1_fwd_complex [cytoplasm] | several | - | - | -
SQLEr_no_2_fwd_complex_formation | PAS_chr3_0124_folding [endoplasmic reticulum membrane] -> SQLEr_no_2_fwd_complex [cytoplasm] | several | - | - | -
Importing PAS_chr3_0141 into vm | PAS_chr3_0141_peptide [cytoplasm] -> PAS_chr3_0141_peptide [vacuolar membrane] | several | - | - | -
export PAS_chr3_0141 subunit from vm | PAS_chr3_0141_subunit [vacuolar membrane] -> PAS_chr3_0141_subunit [cytoplasm] | several | - | - | -
Importing PAS_chr3_0157 into n | PAS_chr3_0157_peptide [cytoplasm] -> PAS_chr3_0157_peptide [nucleus] | several | - | - | -
export PAS_chr3_0157 subunit from n | PAS_chr3_0157_subunit [nucleus] -> PAS_chr3_0157_subunit [cytoplasm] | several | - | - | -
Importing PAS_chr3_0169 into m | PAS_chr3_0169_peptide [cytoplasm] -> PAS_chr3_0169_peptide [mitochondrion] | several | - | - | -
export PAS_chr3_0169 subunit from m | PAS_chr3_0169_subunit [mitochondrion] -> PAS_chr3_0169_subunit [cytoplasm] | several | - | - | -
Importing PAS_chr3_0176 into m | PAS_chr3_0176_peptide [cytoplasm] -> PAS_chr3_0176_peptide [mitochondrion] | several | - | - | -
export PAS_chr3_0176 subunit from m | PAS_chr3_0176_subunit [mitochondrion] -> PAS_chr3_0176_subunit [cytoplasm] | several | - | - | -
PAS_chr3_0177_Post_translation_PSTA_sec_BIP_NEFS_complex | 7 H2O [cytoplasm] + 7 ATP [cytoplasm] + PAS_chr3_0177_translocate_3 [cytoplasm] -> 7 H+ [cytoplasm] + 7 Phosphate [cytoplasm] + 7 ADP [cytoplasm] + PAS_chr3_0177 [endoplasmic reticulum] | several | - | - | -
PAS_chr3_0177_Signal peptidase | H2O [cytoplasm] + PAS_chr3_0177_translocate_3 [cytoplasm] -> PAS_chr3_0177 [endoplasmic reticulum] + PAS_chr3_0177_sp [endoplasmic reticulum] | several | - | - | -
PAS_chr3_0177_export sp to cytosol | PAS_chr3_0177_sp [endoplasmic reticulum] -> PAS_chr3_0177_sp [cytoplasm] | several | - | - | -
PAS_chr3_0177_Survaliancecplx formation of misfoled protein_Yos9p_Hrd1p_Hrd3p | 8 Ubiquitin_for_Transfer [cytoplasm] + PAS_chr3_0177_misf_G5 [endoplasmic reticulum] -> 8 Ubiquitin [cytoplasm] + PAS_chr3_0177_misf_G6 [cytoplasm] | several | - | - | -
PAS_chr3_0177_COPII_common_ERGLA_Sec12p_Sar1p_Sec23p_Sec24p_Erv29p COPII formation | PAS_chr3_0177_COP_coated [endoplasmic reticulum] -> PAS_chr3_0177_COP_coated [cytoplasm] | several | - | - | -
PAS_chr3_0177_COPII_common_ERGLA_Ypt1p_Uso1p_Bet3p_Bet5p_Trs20p_Trs23p_Trs31p_Trs33p COPII fusion | H2O [cytoplasm] + GTP [cytoplasm] + PAS_chr3_0177_COP_coated [cytoplasm] -> H+ [cytoplasm] + Phosphate [cytoplasm] + GDP [cytoplasm] + PAS_chr3_0177 [Golgi] | several | - | - | -
PAS chr3 0177 mature transportFromGolgiToOthercompartment | PAS_chr3_0177_mature [Golgi] -> PAS_chr3_0177_folding [mitochondrion] | several | - | - | -
CITtbm_no_1_fwd_complex_formation | PAS_chr3_0177_folding [mitochondrion] -> CITtbm_no_1_fwd_complex [cytoplasm] | several | - | - | -
CITtbm_no_1_rvs_complex_formation | PAS_chr3_0177_folding [mitochondrion] -> CITtbm_no_1_rvs_complex [cytoplasm] | several | - | - | -
CITtam_no_1_fwd_complex_formation | PAS_chr3_0177_folding [mitochondrion] -> CITtam_no_1_fwd_complex [cytoplasm] | several | - | - | -
CITtam_no_1_rvs_complex_formation | PAS_chr3_0177_folding [mitochondrion] -> CITtam_no_1_rvs_complex [cytoplasm] | several | - | - | -
CITtcm_no_1_fwd_complex_formation | PAS_chr3_0177_folding [mitochondrion] -> CITtcm_no_1_fwd_complex [cytoplasm] | several | - | - | -
CITtcm_no_1_rvs_complex_formation | PAS_chr3_0177_folding [mitochondrion] -> CITtcm_no_1_rvs_complex [cytoplasm] | several | - | - | -
Importing PAS_chr3_0181 into m | PAS_chr3_0181_peptide [cytoplasm] -> PAS_chr3_0181_peptide [mitochondrion] | several | - | - | -
export PAS_chr3_0181 subunit from m | PAS_chr3_0181_subunit [mitochondrion] -> PAS_chr3_0181_subunit [cytoplasm] | several | - | - | -
PAS_chr3_0184 Signal peptidase | H2O [cytoplasm] + PAS_chr3_0184_translocate_3 [cytoplasm] -> PAS_chr3_0184 [endoplasmic reticulum] + PAS_chr3_0184_sp [endoplasmic reticulum] | several | - | - | -
PAS_chr3_0184_export sp to cytosol | PAS_chr3_0184_sp [endoplasmic reticulum] -> PAS_chr3_0184_sp [cytoplasm] | several | - | - | -
PAS_chr3_0184_OG_M1_M9_Survaliancecplx formation of misfoled protein_Yos9p_Hrd1p_Hrd3p | 8 Ubiquitin_for_Transfer [cytoplasm] + PAS_chr3_0184_OG_M1_M9_misf_G5 [endoplasmic reticulum] -> 8 Ubiquitin [cytoplasm] + PAS_chr3_0184_OG_M1_M9_misf_G6 [cytoplasm] | several | - | - | -
PAS chr3 0184 OG M1 M9 ERAD sec Dsk2p Rad23p Png1p Uba1p complex | PAS_chr3_0184_OG_M1_M9_misf_G6 [cytoplasm] -> 2 N-Acetyl-D-glucosamine 1-phosphate [cytoplasm] + 8 D-Mannose [endoplasmic reticulum] + PAS_chr3_0184_misfolding [cytoplasm] | several | - | - | -
PAS_chr3_0184_OG_M1_M8_COPII_common_ERGLA_Sec12p_Sar1p_Sec23p_Sec24p_Erv29p COPII formation | PAS_chr3_0184_OG_M1_M8_COP_coated [endoplasmic reticulum] -> PAS_chr3_0184_OG_M1_M8_COP_coated [cytoplasm] | several | - | - | -
PAS_chr3_0184_OG_M1_M8_COPII_common_ERGLA_Ypt1p_Uso1p_bug1p_Bet3p_Bet5p_Trs20p_Trs23p_Trs31p_Trs33p COPII fusion | H2O [cytoplasm] + GTP [cytoplasm] + PAS_chr3_0184_OG_M1_M8_COP_coated [cytoplasm] -> H+ [cytoplasm] + Phosphate [cytoplasm] + GDP [cytoplasm] + PAS_chr3_0184_OG_M1_M8 [Golgi] | several | - | - | -
PAS chr3 0184 OG M1 M8 GNG G4 GOG G1 mature LDSV Arf1p Sec3p Sec5p Sec6p Sec8p Sec10p Sec15p Exo70p Exo84p Sec4p Chc1p Clc1p | H2O [cytoplasm] + GTP [cytoplasm] + PAS_chr3_0184_OG_M1_M8_GNG_G4_GOG_G1_mature [Golgi] -> H+ [cytoplasm] + Phosphate [cytoplasm] + GDP [cytoplasm] + PAS_chr3_0184_folding [cell envelope] | several | - | - | -
13GS_no_6_fwd_complex_formation | PAS_chr3_0184_folding [cell envelope] -> 13GS_no_6_fwd_complex [cytoplasm] | several | - | - | -
PAS_chr3_0198_Post_translation_PSTA_sec_BIP_NEFS_complex | 7 H2O [cytoplasm] + 7 ATP [cytoplasm] + PAS_chr3_0198_translocate_3 [cytoplasm] -> 7 H+ [cytoplasm] + 7 Phosphate [cytoplasm] + 7 ADP [cytoplasm] + PAS_chr3_0198 [endoplasmic reticulum] | several | - | - | -
PAS_chr3_0198_Signal peptidase | H2O [cytoplasm] + PAS_chr3_0198_translocate_3 [cytoplasm] -> PAS_chr3_0198 [endoplasmic reticulum] + PAS_chr3_0198_sp [endoplasmic reticulum] | several | - | - | -
PAS_chr3_0198_export sp to cytosol | PAS_chr3_0198_sp [endoplasmic reticulum] -> PAS_chr3_0198_sp [cytoplasm] | several | - | - | -
PAS_chr3_0198_ERADM_sec_Sbh1p_Sss1p_Ssh1p_Cdc48p_Ubx2p_Ufd1p_Npl4p_complex | 8 Ubiquitin_for_Transfer [cytoplasm] + PAS_chr3_0198_misf_G5 [endoplasmic reticulum] -> 8 Ubiquitin [cytoplasm] + PAS_chr3_0198_misf_G6 [cytoplasm] | several | - | - | -
PAS_chr3_0198_COPII_common_ERGLA_Sec12p_Sar1p_Sec23p_Sec24p_Erv29p COPII formation | PAS_chr3_0198_COP_coated [endoplasmic reticulum] -> PAS_chr3_0198_COP_coated [cytoplasm] | several | - | - | -
PAS_chr3_0198_COPII_common_ERGLA_Ypt1p_Uso1p_bug1p_Bet3p_Bet5p_Trs20p_Trs23p_Trs31p_Trs33p COPII fusion | H2O [cytoplasm] + GTP [cytoplasm] + PAS_chr3_0198_COP_coated [cytoplasm] -> H+ [cytoplasm] + Phosphate [cytoplasm] + GDP [cytoplasm] + PAS_chr3_0198 [Golgi] | several | - | - | -
PAS chr3 0198 mature GLER COPI formation Arf1p Gea2p Rer1p Erd2p Cop1p Sec26p Sec27p Sec21p Ret2p Sec28p Ret3p | 2 H2O [cytoplasm] + 2 GTP [cytoplasm] + PAS_chr3_0198_mature [Golgi] -> 2 H+ [cytoplasm] + 2 Phosphate [cytoplasm] + 2 GDP [cytoplasm] + PAS_chr3_0198_mature_COPI_G1 [cytoplasm] | several | - | - | -
PAS chr3 0198 mature GLER COPI uncoating and fission Rer1p Ret2p Cop1p Sec27p Sec21p Bet1p | PAS_chr3_0198_mature_COPI_G1 [cytoplasm] -> PAS_chr3_0198_mature [endoplasmic reticulum] | several | - | - | -
PAS_chr3_0198_mature_GLER3_final demand | PAS_chr3_0198_mature [endoplasmic reticulum] -> PAS_chr3_0198_folding [endoplasmic reticulum membrane] | several | - | - | -
DEDOLPP_no_1_fwd_complex_formation | PAS_chr3_0198_folding [endoplasmic reticulum membrane] -> DEDOLPP_no_1_fwd_complex [cytoplasm] | several | - | - | -
LPP_PP_no_2_fwd_complex_formation | PAS_chr3_0198_folding [endoplasmic reticulum membrane] -> LPP_PP_no_2_fwd_complex [cytoplasm] | several | - | - | -
DAGPYP_PP_no_2_fwd_complex_formation | PAS_chr3_0198_folding [endoplasmic reticulum membrane] -> DAGPYP_PP_no_2_fwd_complex [cytoplasm] | several | - | - | -
PAS_chr3_0215_Post_translation_PSTA_sec_BIP_NEFS_complex | 10 H2O [cytoplasm] + 10 ATP [cytoplasm] + PAS_chr3_0215_translocate_3 [cytoplasm] -> 10 H+ [cytoplasm] + 10 Phosphate [cytoplasm] + 10 ADP [cytoplasm] + PAS_chr3_0215 [endoplasmic reticulum] | several | - | - | -
PAS_chr3_0215_Signal peptidase | H2O [cytoplasm] + PAS_chr3_0215_translocate_3 [cytoplasm] -> PAS_chr3_0215 [endoplasmic reticulum] + PAS_chr3_0215_sp [endoplasmic reticulum] | several | - | - | -
PAS_chr3_0215_export sp to cytosol | PAS_chr3_0215_sp [endoplasmic reticulum] -> PAS_chr3_0215_sp [cytoplasm] | several | - | - | -
PAS_chr3_0215_Survaliancecplx formation of misfoled protein_Yos9p_Hrd1p_Hrd3p | 8 Ubiquitin_for_Transfer [cytoplasm] + PAS_chr3_0215_misf_G5 [endoplasmic reticulum] -> 8 Ubiquitin [cytoplasm] + PAS_chr3_0215_misf_G6 [cytoplasm] | several | - | - | -
PAS_chr3_0215_COPII_common_ERGLA_Sec12p_Sar1p_Sec23p_Sec24p_Erv29p COPII formation | PAS_chr3_0215_COP_coated [endoplasmic reticulum] -> PAS_chr3_0215_COP_coated [cytoplasm] | several | - | - | -
PAS_chr3_0215_COPII_common_ERGLA_Ypt1p_Uso1p_bug1p_Bet3p_Bet5p_Trs20p_Trs23p_Trs31p_Trs33p COPII fusion | H2O [cytoplasm] + GTP [cytoplasm] + PAS_chr3_0215_COP_coated [cytoplasm] -> H+ [cytoplasm] + Phosphate [cytoplasm] + GDP [cytoplasm] + PAS_chr3_0215 [Golgi] | several | - | - | -
PAS chr3 0215 mature transportFromGolgiToOthercompartment | PAS_chr3_0215_mature [Golgi] -> PAS_chr3_0215_folding [Golgi membrane] | several | - | - | -
OPMT1_no_6_fwd_complex_formation | PAS_chr3_0215_folding [Golgi membrane] -> OPMT1_no_6_fwd_complex [cytoplasm] | several | - | - | -
OPMT2_no_6_fwd_complex_formation | PAS_chr3_0215_folding [Golgi membrane] -> OPMT2_no_6_fwd_complex [cytoplasm] | several | - | - | -
PAS_chr3_0218_Post_translation_PSTA_sec_BIP_NEFS_complex | 12 H2O [cytoplasm] + 12 ATP [cytoplasm] + PAS_chr3_0218_translocate_3 [cytoplasm] -> 12 H+ [cytoplasm] + 12 Phosphate [cytoplasm] + 12 ADP [cytoplasm] + PAS_chr3_0218 [endoplasmic reticulum] | several | - | - | -
PAS_chr3_0218_Signal peptidase | H2O [cytoplasm] + PAS_chr3_0218_translocate_3 [cytoplasm] -> PAS_chr3_0218 [endoplasmic reticulum] + PAS_chr3_0218_sp [endoplasmic reticulum] | several | - | - | -
PAS_chr3_0218_export sp to cytosol | PAS_chr3_0218_sp [endoplasmic reticulum] -> PAS_chr3_0218_sp [cytoplasm] | several | - | - | -
PAS_chr3_0218_ERADM_sec_Sbh1p_Sss1p_Ssh1p_Cdc48p_Ubx2p_Ufd1p_Npl4p_complex | 8 Ubiquitin_for_Transfer [cytoplasm] + PAS_chr3_0218_misf_G5 [endoplasmic reticulum] -> 8 Ubiquitin [cytoplasm] + PAS_chr3_0218_misf_G6 [cytoplasm] | several | - | - | -
PAS_chr3_0218_COPII_common_ERGLA_Sec12p_Sar1p_Sec23p_Sec24p_Erv29p COPII formation | PAS_chr3_0218_COP_coated [endoplasmic reticulum] -> PAS_chr3_0218_COP_coated [cytoplasm] | several | - | - | -
PAS_chr3_0218_COPII_common_ERGLA_Ypt1p_Uso1p_bug1p_Bet3p_Bet5p_Trs20p_Trs23p_Trs31p_Trs33p COPII fusion | H2O [cytoplasm] + GTP [cytoplasm] + PAS_chr3_0218_COP_coated [cytoplasm] -> H+ [cytoplasm] + Phosphate [cytoplasm] + GDP [cytoplasm] + PAS_chr3_0218 [Golgi] | several | - | - | -
PAS chr3 0218 mature GLER COPI formation Arf1p Gea2p Rer1p Erd2p Cop1p Sec26p Sec27p Sec21p Ret2p Sec28p Ret3p | 2 H2O [cytoplasm] + 2 GTP [cytoplasm] + PAS_chr3_0218_mature [Golgi] -> 2 H+ [cytoplasm] + 2 Phosphate [cytoplasm] + 2 GDP [cytoplasm] + PAS_chr3_0218_mature_COPI_G1 [cytoplasm] | several | - | - | -
PAS chr3 0218 mature GLER COPI uncoating and fission Rer1p Ret2p Cop1p Sec27p Sec21p Bet1p | PAS_chr3_0218_mature_COPI_G1 [cytoplasm] -> PAS_chr3_0218_mature [endoplasmic reticulum] | several | - | - | -
PAS_chr3_0218_mature_GLER3_final demand | PAS_chr3_0218_mature [endoplasmic reticulum] -> PAS_chr3_0218_folding [endoplasmic reticulum membrane] | several | - | - | -
TRIGS_PP_no_2_fwd_complex_formation | PAS_chr3_0218_folding [endoplasmic reticulum membrane] -> TRIGS_PP_no_2_fwd_complex [cytoplasm] | several | - | - | -
TAGL_PP_no_2_fwd_complex_formation | PAS_chr3_0218_folding [endoplasmic reticulum membrane] -> TAGL_PP_no_2_fwd_complex [cytoplasm] | several | - | - | -
PAS_chr3_0222_Post_translation_PSTA_sec_BIP_NEFS_complex | 6 H2O [cytoplasm] + 6 ATP [cytoplasm] + PAS_chr3_0222_translocate_3 [cytoplasm] -> 6 H+ [cytoplasm] + 6 Phosphate [cytoplasm] + 6 ADP [cytoplasm] + PAS_chr3_0222 [endoplasmic reticulum] | several | - | - | -
PAS_chr3_0222_Signal peptidase | H2O [cytoplasm] + PAS_chr3_0222_translocate_3 [cytoplasm] -> PAS_chr3_0222 [endoplasmic reticulum] + PAS_chr3_0222_sp [endoplasmic reticulum] | several | - | - | -
PAS_chr3_0222_export sp to cytosol | PAS_chr3_0222_sp [endoplasmic reticulum] -> PAS_chr3_0222_sp [cytoplasm] | several | - | - | -
PAS chr3 0222 OG M1 ERADM sec Sbh1p Sss1p Ssh1p Cdc48p Ubx2p Ufd1p Npl4p complex | 8 Ubiquitin_for_Transfer [cytoplasm] + PAS_chr3_0222_OG_M1_misf_G5 [endoplasmic reticulum] -> 8 Ubiquitin [cytoplasm] + PAS_chr3_0222_OG_M1_misf_G6 [cytoplasm] | several | - | - | -
PAS chr3 0222 OG M1 ERAD sec Dsk2p Rad23p Png1p Uba1p complex | PAS_chr3_0222_OG_M1_misf_G6 [cytoplasm] -> D-Mannose [endoplasmic reticulum] + PAS_chr3_0222_misfolding [cytoplasm] | several | - | - | -
PAS_chr3_0222_OG_M1_COPII_common_ERGLA_Sec12p_Sar1p_Sec23p_Sec24p_Erv29p COPII formation | PAS_chr3_0222_OG_M1_COP_coated [endoplasmic reticulum] -> PAS_chr3_0222_OG_M1_COP_coated [cytoplasm] | several | - | - | -
PAS_chr3_0222_OG_M1_COPII_common_ERGLA_Ypt1p_Uso1p_bug1p_Bet3p_Bet5p_Trs20p_Trs23p_Trs31p_Trs33p COPII fusion | H2O [cytoplasm] + GTP [cytoplasm] + PAS_chr3_0222_OG_M1_COP_coated [cytoplasm] -> H+ [cytoplasm] + Phosphate [cytoplasm] + GDP [cytoplasm] + PAS_chr3_0222_OG_M1 [Golgi] | several | - | - | -
PAS chr3 0222 OG M1 GOG G1 mature GLER COPI formation Arf1p Gea2p Rer1p Erd2p Cop1p Sec26p Sec27p Sec21p Ret2p Sec28p Ret3p | 2 H2O [cytoplasm] + 2 GTP [cytoplasm] + PAS_chr3_0222_OG_M1_GOG_G1_mature [Golgi] -> 2 H+ [cytoplasm] + 2 Phosphate [cytoplasm] + 2 GDP [cytoplasm] + PAS_chr3_0222_OG_M1_GOG_G1_mature_COPI_G1 [cytoplasm] | several | - | - | -
PAS chr3 0222 OG M1 GOG G1 mature GLER COPI uncoating and fission Rer1p Ret2p Cop1p Sec27p Sec21p Bet1p | PAS_chr3_0222_OG_M1_GOG_G1_mature_COPI_G1 [cytoplasm] -> PAS_chr3_0222_mature [endoplasmic reticulum] | several | - | - | -
PAS_chr3_0222_OG_M1_GOG_G1_mature_GLER3_final demand | PAS_chr3_0222_mature [endoplasmic reticulum] -> PAS_chr3_0222_folding [endoplasmic reticulum membrane] | several | - | - | -
FAE3_14_no_1_fwd_complex_formation | PAS_chr3_0222_folding [endoplasmic reticulum membrane] -> FAE3_14_no_1_fwd_complex [cytoplasm] | several | - | - | -
FAE3_16_no_1_fwd_complex_formation | PAS_chr3_0222_folding [endoplasmic reticulum membrane] -> FAE3_16_no_1_fwd_complex [cytoplasm] | several | - | - | -
FAE3_18_no_1_fwd_complex_formation | PAS_chr3_0222_folding [endoplasmic reticulum membrane] -> FAE3_18_no_1_fwd_complex [cytoplasm] | several | - | - | -
FAE3_20_no_1_fwd_complex_formation | PAS_chr3_0222_folding [endoplasmic reticulum membrane] -> FAE3_20_no_1_fwd_complex [cytoplasm] | several | - | - | -
FAE3_22_no_1_fwd_complex_formation | PAS_chr3_0222_folding [endoplasmic reticulum membrane] -> FAE3_22_no_1_fwd_complex [cytoplasm] | several | - | - | -
FAE3_24_no_1_fwd_complex_formation | PAS_chr3_0222_folding [endoplasmic reticulum membrane] -> FAE3_24_no_1_fwd_complex [cytoplasm] | several | - | - | -
FAE3_26_no_1_fwd_complex_formation | PAS_chr3_0222_folding [endoplasmic reticulum membrane] -> FAE3_26_no_1_fwd_complex [cytoplasm] | several | - | - | -
Importing PAS_chr3_0225 into p | PAS_chr3_0225_peptide [cytoplasm] -> PAS_chr3_0225_peptide [peroxisome] | several | - | - | -
export PAS_chr3_0225 subunit from p | PAS_chr3_0225_subunit [peroxisome] -> PAS_chr3_0225_subunit [cytoplasm] | several | - | - | -
Importing PAS_chr3_0226 into vm | PAS_chr3_0226_peptide [cytoplasm] -> PAS_chr3_0226_peptide [vacuolar membrane] | several | - | - | -
export PAS_chr3_0226 subunit from vm | PAS_chr3_0226_subunit [vacuolar membrane] -> PAS_chr3_0226_subunit [cytoplasm] | several | - | - | -
PAS_chr3_0236_Post_translation_PSTA_sec_BIP_NEFS_complex | 8 H2O [cytoplasm] + 8 ATP [cytoplasm] + PAS_chr3_0236_translocate_3 [cytoplasm] -> 8 H+ [cytoplasm] + 8 Phosphate [cytoplasm] + 8 ADP [cytoplasm] + PAS_chr3_0236 [endoplasmic reticulum] | several | - | - | -
PAS_chr3_0236_Signal peptidase | H2O [cytoplasm] + PAS_chr3_0236_translocate_3 [cytoplasm] -> PAS_chr3_0236 [endoplasmic reticulum] + PAS_chr3_0236_sp [endoplasmic reticulum] | several | - | - | -
PAS_chr3_0236_export sp to cytosol | PAS_chr3_0236_sp [endoplasmic reticulum] -> PAS_chr3_0236_sp [cytoplasm] | several | - | - | -
PAS_chr3_0236_ERADM_sec_Sbh1p_Sss1p_Ssh1p_Cdc48p_Ubx2p_Ufd1p_Npl4p_complex | 8 Ubiquitin_for_Transfer [cytoplasm] + PAS_chr3_0236_misf_G5 [endoplasmic reticulum] -> 8 Ubiquitin [cytoplasm] + PAS_chr3_0236_misf_G6 [cytoplasm] | several | - | - | -
PAS_chr3_0236_COPII_common_ERGLA_Sec12p_Sar1p_Sec23p_Sec24p_Erv29p COPII formation | PAS_chr3_0236_COP_coated [endoplasmic reticulum] -> PAS_chr3_0236_COP_coated [cytoplasm] | several | - | - | -
PAS_chr3_0236_COPII_common_ERGLA_Ypt1p_Uso1p_bug1p_Bet3p_Bet5p_Trs20p_Trs23p_Trs31p_Trs33p COPII fusion | H2O [cytoplasm] + GTP [cytoplasm] + PAS_chr3_0236_COP_coated [cytoplasm] -> H+ [cytoplasm] + Phosphate [cytoplasm] + GDP [cytoplasm] + PAS_chr3_0236 [Golgi] | several | - | - | -
PAS chr3 0236 mature GLER COPI formation Arf1p Gea2p Rer1p Erd2p Cop1p Sec26p Sec27p Sec21p Ret2p Sec28p Ret3p | 2 H2O [cytoplasm] + 2 GTP [cytoplasm] + PAS_chr3_0236_mature [Golgi] -> 2 H+ [cytoplasm] + 2 Phosphate [cytoplasm] + 2 GDP [cytoplasm] + PAS_chr3_0236_mature_COPI_G1 [cytoplasm] | several | - | - | -
PAS chr3 0236 mature GLER COPI uncoating and fission Rer1p Ret2p Cop1p Sec27p Sec21p Bet1p | PAS_chr3_0236_mature_COPI_G1 [cytoplasm] -> PAS_chr3_0236_mature [endoplasmic reticulum] | several | - | - | -
PAS_chr3_0236_mature_GLER3_final demand | PAS_chr3_0236_mature [endoplasmic reticulum] -> PAS_chr3_0236_folding [endoplasmic reticulum membrane] | several | - | - | -
FAE1_22_no_2_fwd_complex_formation | PAS_chr3_0236_folding [endoplasmic reticulum membrane] -> FAE1_22_no_2_fwd_complex [cytoplasm] | several | - | - | -
FAE1_24_no_2_fwd_complex_formation | PAS_chr3_0236_folding [endoplasmic reticulum membrane] -> FAE1_24_no_2_fwd_complex [cytoplasm] | several | - | - | -
FAE1_26_no_1_fwd_complex_formation | PAS_chr3_0236_folding [endoplasmic reticulum membrane] -> FAE1_26_no_1_fwd_complex [cytoplasm] | several | - | - | -
Importing PAS_chr3_0244 into n | PAS_chr3_0244_peptide [cytoplasm] -> PAS_chr3_0244_peptide [nucleus] | several | - | - | -
export PAS_chr3_0244 subunit from n | PAS_chr3_0244_subunit [nucleus] -> PAS_chr3_0244_subunit [cytoplasm] | several | - | - | -
PAS_chr3_0252_Post_translation_PSTA_sec_BIP_NEFS_complex | 11 H2O [cytoplasm] + 11 ATP [cytoplasm] + PAS_chr3_0252_translocate_3 [cytoplasm] -> 11 H+ [cytoplasm] + 11 Phosphate [cytoplasm] + 11 ADP [cytoplasm] + PAS_chr3_0252 [endoplasmic reticulum] | several | - | - | -
PAS_chr3_0252_Signal peptidase | H2O [cytoplasm] + PAS_chr3_0252_translocate_3 [cytoplasm] -> PAS_chr3_0252 [endoplasmic reticulum] + PAS_chr3_0252_sp [endoplasmic reticulum] | several | - | - | -
PAS_chr3_0252_export sp to cytosol | PAS_chr3_0252_sp [endoplasmic reticulum] -> PAS_chr3_0252_sp [cytoplasm] | several | - | - | -
PAS chr3 0252 M9 ERADM sec Sbh1p Sss1p Ssh1p Cdc48p Ubx2p Ufd1p Npl4p complex | 8 Ubiquitin_for_Transfer [cytoplasm] + PAS_chr3_0252_M9_misf_G5 [endoplasmic reticulum] -> 8 Ubiquitin [cytoplasm] + PAS_chr3_0252_M9_misf_G6 [cytoplasm] | several | - | - | -
PAS chr3 0252 M9 ERAD sec Dsk2p Rad23p Png1p Uba1p complex | PAS_chr3_0252_M9_misf_G6 [cytoplasm] -> 2 N-Acetyl-D-glucosamine 1-phosphate [cytoplasm] + 7 D-Mannose [endoplasmic reticulum] + PAS_chr3_0252_misfolding [cytoplasm] | several | - | - | -
PAS_chr3_0252_M8_COPII_common_ERGLA_Sec12p_Sar1p_Sec23p_Sec24p_Erv29p COPII formation | PAS_chr3_0252_M8_COP_coated [endoplasmic reticulum] -> PAS_chr3_0252_M8_COP_coated [cytoplasm] | several | - | - | -
PAS_chr3_0252_M8_COPII_common_ERGLA_Ypt1p_Uso1p_bug1p_Bet3p_Bet5p_Trs20p_Trs23p_Trs31p_Trs33p COPII fusion | H2O [cytoplasm] + GTP [cytoplasm] + PAS_chr3_0252_M8_COP_coated [cytoplasm] -> H+ [cytoplasm] + Phosphate [cytoplasm] + GDP [cytoplasm] + PAS_chr3_0252_M8 [Golgi] | several | - | - | -
PAS chr3 0252 M8 GNG G4 mature GLER COPI formation Arf1p Gea2p Rer1p Erd2p Cop1p Sec26p Sec27p Sec21p Ret2p Sec28p Ret3p | 2 H2O [cytoplasm] + 2 GTP [cytoplasm] + PAS_chr3_0252_M8_GNG_G4_mature [Golgi] -> 2 H+ [cytoplasm] + 2 Phosphate [cytoplasm] + 2 GDP [cytoplasm] + PAS_chr3_0252_M8_GNG_G4_mature_COPI_G1 [cytoplasm] | several | - | - | -
PAS chr3 0252 M8 GNG G4 mature GLER COPI uncoating and fission Rer1p Ret2p Cop1p Sec27p Sec21p Bet1p | PAS_chr3_0252_M8_GNG_G4_mature_COPI_G1 [cytoplasm] -> PAS_chr3_0252_mature [endoplasmic reticulum] | several | - | - | -
PAS_chr3_0252_M8_GNG_G4_mature_GLER3_final demand | PAS_chr3_0252_mature [endoplasmic reticulum] -> PAS_chr3_0252_folding [endoplasmic reticulum membrane] | several | - | - | -
ZYMSTESTH_PP_no_1_fwd_complex_formation | PAS_chr3_0252_folding [endoplasmic reticulum membrane] -> ZYMSTESTH_PP_no_1_fwd_complex [cytoplasm] | several | - | - | -
EPISTESTH_PP_no_1_fwd_complex_formation | PAS_chr3_0252_folding [endoplasmic reticulum membrane] -> EPISTESTH_PP_no_1_fwd_complex [cytoplasm] | several | - | - | -
ERGSTESTH_PP_no_1_fwd_complex_formation | PAS_chr3_0252_folding [endoplasmic reticulum membrane] -> ERGSTESTH_PP_no_1_fwd_complex [cytoplasm] | several | - | - | -
FECOSTESTH_PP_no_1_fwd_complex_formation | PAS_chr3_0252_folding [endoplasmic reticulum membrane] -> FECOSTESTH_PP_no_1_fwd_complex [cytoplasm] | several | - | - | -
LANOSTESTH_PP_no_1_fwd_complex_formation | PAS_chr3_0252_folding [endoplasmic reticulum membrane] -> LANOSTESTH_PP_no_1_fwd_complex [cytoplasm] | several | - | - | -
Importing PAS_chr3_0255 into m | PAS_chr3_0255_peptide [cytoplasm] -> PAS_chr3_0255_peptide [mitochondrion] | several | - | - | -
export PAS_chr3_0255 subunit from m | PAS_chr3_0255_subunit [mitochondrion] -> PAS_chr3_0255_subunit [cytoplasm] | several | - | - | -
Importing PAS_chr3_0264 into m | PAS_chr3_0264_peptide [cytoplasm] -> PAS_chr3_0264_peptide [mitochondrion] | several | - | - | -
export PAS_chr3_0264 subunit from m | PAS_chr3_0264_subunit [mitochondrion] -> PAS_chr3_0264_subunit [cytoplasm] | several | - | - | -
PAS_chr3_0271_Post_translation_PSTA_sec_BIP_NEFS_complex | 14 H2O [cytoplasm] + 14 ATP [cytoplasm] + PAS_chr3_0271_translocate_3 [cytoplasm] -> 14 H+ [cytoplasm] + 14 Phosphate [cytoplasm] + 14 ADP [cytoplasm] + PAS_chr3_0271 [endoplasmic reticulum] | several | - | - | -
PAS_chr3_0271_Signal peptidase | H2O [cytoplasm] + PAS_chr3_0271_translocate_3 [cytoplasm] -> PAS_chr3_0271 [endoplasmic reticulum] + PAS_chr3_0271_sp [endoplasmic reticulum] | several | - | - | -
PAS_chr3_0271_export sp to cytosol | PAS_chr3_0271_sp [endoplasmic reticulum] -> PAS_chr3_0271_sp [cytoplasm] | several | - | - | -